One subsystem of 463025.4 (emmamglass/ProbioticsAndWomensHealth), a genome-scale metabolic model of Bordetella bronchialis: 12 reactions and 12 genes.
The model file names no subsystems; reactions are grouped by the subsystem or pathway that their identifiers have in BiGG, VMH, KEGG or MetaCyc, so a group may be only a fragment of its pathway.
Identifiers like bbro:BAU06_02660 are KEGG genes, often of other species, which seem to stand in for this genome's matching genes.

- 4--cytidine5-diphospho-2-C-methyl-D-erythritol + ATP <-> 2-phospho-4--cytidine5-diphospho-2-C-methyl-D-erythritol + ADP + H+ in the cytosol. Cdp-Me Kinase (EC 2.7.1.148), encoded by bbro:BAU06_02660.
- 2-C-methyl-D-erythritol2-4-cyclodiphosphate + 2 H+ + 2 Reducedferredoxin <-> H2O + 1-Hydroxy-2-methyl-2-butenyl 4-diphosphate + 2 Oxidizedferredoxin in the cytosol. (E)-4-hydroxy-3-methylbut-2-en-1-yl-diphosphate:oxidized ferredoxin (EC 1.17.7.1), encoded by bbro:BAU06_08785 or azz:DEW08_08080.
- 1-Hydroxy-2-methyl-2-butenyl 4-diphosphate + NADH + H+ -> DMAPP + H2O + NAD in the cytosol. (E)-4-hydroxy-3-methylbut-2-en-1-yl diphosphate reductase (EC 1.17.1.2), encoded by bbro:BAU06_17695 or sth:STH1670.
- Isopentenyldiphosphate + DMAPP -> PPi + H+ + Geranyldiphosphate in the cytosol. (2E,6E)-farnesyl diphosphate synthetase (EC 2.5.1.1), encoded by bbro:BAU06_17260.
- Geranyldiphosphate + Isopentenyldiphosphate -> Farnesyldiphosphate + PPi + H+ in the cytosol. (2E,6E)-farnesyl diphosphate synthase (EC 2.5.1.10), encoded by bbro:BAU06_17260.
- 5 Isopentenyldiphosphate + Farnesyldiphosphate -> Farnesylfarnesylgeraniol + 5 PPi + 5 H+ in the cytosol. (2E,6E)-Farnesyl-Diphosphate:Isopentenyl-Diphosphate Farnesyltranstransferase (Adding 5 Isopentenyl Units) (EC 2.5.1.90), encoded by bbro:BAU06_01710.
- Isopentenyldiphosphate <-> DMAPP in the cytosol. Isopentenylpyrophosphate Isomerase (EC 5.3.3.2), encoded by mut:GVT53_08920.
- NADPH + H+ + 1-Hydroxy-2-methyl-2-butenyl 4-diphosphate -> Isopentenyldiphosphate + H2O + NADP in the cytosol. (E)-4-hydroxy-3-methylbut-2-en-1-yl diphosphate reductase (EC 1.17.1.2), encoded by bbro:BAU06_17695 or sth:STH1670.
- trans,trans,cis-Geranylgeranyl diphosphate + 7 Isopentenyldiphosphate -> 7 PPi + 7 H+ + Bactoprenyl diphosphate in the cytosol. Di-Trans,Poly-Cis-Decaprenyl-Diphosphate:Isopentenyl-Diphosphate (EC 2.5.1.31), encoded by bbro:BAU06_11630.
- 2-C-methyl-D-erythritol4-phosphate + NADP <-> NADPH + H+ + 1-deoxy-D-xylulose5-phosphate in the cytosol. 1-Deoxy-D-xylulose-5-phosphate isomeroreductase (EC 1.1.1.267), encoded by bbro:BAU06_11640.
- Mevalonic acid + 2 NAD + CoA <-> 2 NADH + 2 H+ + HMG-CoA in the cytosol. Hydroxymethylglutaryl-Coa Reductase (EC 1.1.1.88), encoded by bbro:BAU06_03320.
- CMP + 2-C-methyl-D-erythritol2-4-cyclodiphosphate -> 2-phospho-4--cytidine5-diphospho-2-C-methyl-D-erythritol in the cytosol. 2-C-methyl-D-erythritol 2,4-cyclodiphosphate synthase (EC 4.6.1.12), encoded by bbro:BAU06_18680.

Genes: bbro:BAU06_02660, bbro:BAU06_17695, sth:STH1670, bbro:BAU06_17260, bbro:BAU06_01710, bbro:BAU06_11630, bbro:BAU06_08785, azz:DEW08_08080, bbro:BAU06_11640, bbro:BAU06_03320, bbro:BAU06_18680, mut:GVT53_08920

Subsystem: Terpenoid backbone biosynthesis